Pathway: Glyoxylate and dicarboxylate metabolism - Hydrogenophaga sp. BPS33
KEGG pathway hyn00630
Organism: Hydrogenophaga sp. BPS33 (Prokaryotes > Bacteria > Betaproteobacteria > Hydrogenophaga)
The steps and any description are KEGG's general ones. This genome's genes are matched to them by orthology.
Class: Metabolism > Carbohydrate metabolism

Glyoxylate cycle (module M00012, complete in this genome):
1) Acetyl-CoA + Oxaloacetate <=> Citrate. Citrate + CoA <=> Acetyl-CoA + H2O + Oxaloacetate (R00351, EC 2.3.3.1). Catalysed by citrate synthase: F9K07_07115, gltA (F9K07_09660), F9K07_11825, F9K07_26950.
2) Citrate <=> cis-Aconitate. Citrate <=> cis-Aconitate + H2O (R01325, EC 4.2.1.3). Catalysed by aconitate hydratase 2 / 2-methylisocitrate dehydratase: acnB (F9K07_09705); aconitate hydratase A / 2-methylisocitrate dehydratase: F9K07_09725.
3) cis-Aconitate <=> Isocitrate. Isocitrate <=> cis-Aconitate + H2O (R01900, EC 4.2.1.3). Catalysed by aconitate hydratase 2 / 2-methylisocitrate dehydratase: acnB; aconitate hydratase A / 2-methylisocitrate dehydratase: F9K07_09725.
4) Isocitrate => Glyoxylate. Isocitrate <=> Succinate + Glyoxylate (R00479, EC 4.1.3.1). Catalysed by isocitrate/methylisocitrate lyase: aceA (F9K07_16680).
5) Acetyl-CoA + Glyoxylate => (S)-Malate. (S)-Malate + CoA <=> Acetyl-CoA + H2O + Glyoxylate (R00472, EC 2.3.3.9). Catalysed by malate synthase: F9K07_27590. Alternatively: L-Malyl-CoA <=> Acetyl-CoA + Glyoxylate (R00473, EC 4.1.3.24). Catalysed by malyl-CoA/(S)-citramalyl-CoA lyase: F9K07_00140. Then: L-Malyl-CoA + H2O <=> (S)-Malate + CoA (R10612). No gene is listed for this reaction.
6) (S)-Malate <=> Oxaloacetate. (S)-Malate + NAD+ <=> Oxaloacetate + NADH + H+ (R00342, EC 1.1.1.37). Catalysed by malate dehydrogenase: F9K07_09695.

Propanoyl-CoA metabolism, propanoyl-CoA => succinyl-CoA (module M00741, partly present):
1) Propanoyl-CoA => (S)-Methylmalonyl-CoA. ATP + Propanoyl-CoA + HCO3- <=> ADP + Orthophosphate + (S)-Methylmalonyl-CoA (R01859, EC 6.4.1.3). Catalysed by propionyl-CoA carboxylase alpha subunit: F9K07_13805; propionyl-CoA carboxylase beta subunit: F9K07_13800.
2) (S)-Methylmalonyl-CoA => (R)-Methylmalonyl-CoA. Reaction R02765. No gene is listed for this step.
3) (R)-Methylmalonyl-CoA <=> Succinyl-CoA (R00833, EC 5.4.99.2). Catalysed by methylmalonyl-CoA mutase: scpA (F9K07_13780); methylmalonyl-CoA mutase, N-terminal domain: F9K07_00545, F9K07_01795; methylmalonyl-CoA mutase, C-terminal domain: F9K07_00550, F9K07_01800.

Further reactions:
  Acetyl-CoA => Acetoacetyl-CoA. 2 Acetyl-CoA <=> CoA + Acetoacetyl-CoA (R00238, EC 2.3.1.9). Catalysed by acetyl-CoA C-acetyltransferase: F9K07_02645, F9K07_03150, F9K07_03920, F9K07_04845, F9K07_06790, F9K07_08235, F9K07_10765, F9K07_12110, F9K07_13555, F9K07_13670, F9K07_21670, F9K07_22105, F9K07_22225, F9K07_24720, F9K07_26065.
  Acetoacetyl-CoA => (R)-3-Hydroxybutanoyl-CoA. (R)-3-Hydroxybutanoyl-CoA + NADP+ <=> Acetoacetyl-CoA + NADPH + H+ (R01977, EC 1.1.1.36). Catalysed by acetoacetyl-CoA reductase: phbB (F9K07_13675).
  L-erythro-3-Methylmalyl-CoA => Propanoyl-CoA + Glyoxylate. Propanoyl-CoA + Glyoxylate <=> L-erythro-3-Methylmalyl-CoA (R00934, EC 4.1.3.24). Catalysed by malyl-CoA/(S)-citramalyl-CoA lyase: F9K07_00140.
  2-Phosphoglycolate => Glycolate. 2-Phosphoglycolate + H2O <=> Glycolate + Orthophosphate (R01334, EC 3.1.3.18). Catalysed by phosphoglycolate phosphatase: F9K07_09445, gph (F9K07_26935).
  Glycolate + Oxygen <=> Glyoxylate + Hydrogen peroxide (R00475, EC 1.1.3.15). Catalysed by glycolate dehydrogenase FAD-linked subunit: F9K07_27405; glycolate dehydrogenase FAD-binding subunit: glcE (F9K07_01610); glycolate dehydrogenase iron-sulfur subunit: glcF (F9K07_01615).
  Hydrogen peroxide => Oxygen. 2 Hydrogen peroxide <=> Oxygen + 2 H2O (R00009, EC 1.11.1.6). Catalysed by catalase: F9K07_20560.
  Glyoxylate + L-Glutamate => 2-Oxoglutarate + Glycine. Glycine + 2-Oxoglutarate <=> Glyoxylate + L-Glutamate (R00372, EC 2.6.1.-). Catalysed by 2-aminoadipate transaminase: F9K07_07330, F9K07_17515, F9K07_26670.
  Glyoxylate => Glycine. L-Alanine + Glyoxylate <=> Pyruvate + Glycine (R00369, EC 2.6.1.-). Catalysed by 2-aminoadipate transaminase: F9K07_07330, F9K07_17515, F9K07_26670.
  Glycine => L-Serine. 5,10-Methylenetetrahydrofolate + Glycine + H2O <=> Tetrahydrofolate + L-Serine (R00945, EC 2.1.2.1). Catalysed by glycine hydroxymethyltransferase: F9K07_18920.
  Hydroxypyruvate => D-Glycerate. D-Glycerate + NAD+ <=> Hydroxypyruvate + NADH + H+ (R01388, EC 1.1.1.81). Catalysed by glyoxylate/hydroxypyruvate/2-ketogluconate reductase: F9K07_12330, F9K07_16955; glyoxylate/hydroxypyruvate reductase: F9K07_04000.
  Hydroxypyruvate => D-Glycerate. D-Glycerate + NADP+ <=> Hydroxypyruvate + NADPH + H+ (R01392, EC 1.1.1.79, 1.1.1.81). Catalysed by glyoxylate/hydroxypyruvate/2-ketogluconate reductase: F9K07_12330, F9K07_16955; glyoxylate/hydroxypyruvate reductase: F9K07_04000.
  Glycine => Ammonia. Glycine + Tetrahydrofolate + NAD+ <=> 5,10-Methylenetetrahydrofolate + Ammonia + CO2 + NADH + H+ (R01221, EC 1.4.1.27). Catalysed by glycine cleavage system P protein (glycine dehydrogenase): gcvP (F9K07_19430); dihydrolipoyl dehydrogenase: lpdA (F9K07_02830), lpdA (F9K07_13235), lpdA (F9K07_13290); glycine cleavage system T protein (aminomethyltransferase): gcvT (F9K07_19420); glycine cleavage system H protein: gcvH (F9K07_19425).
  Glyoxylate => 2-Hydroxy-3-oxopropanoate. 2 Glyoxylate <=> 2-Hydroxy-3-oxopropanoate + CO2 (R00013, EC 4.1.1.47). Catalysed by tartronate-semialdehyde synthase: gcl (F9K07_08570).
  Formate <=> CO2. Formate + NAD+ <=> H+ + CO2 + NADH (R00519, EC 1.17.1.9). Catalysed by formate dehydrogenase major subunit: F9K07_06475, F9K07_14980; formate dehydrogenase iron-sulfur subunit: F9K07_06470; formate dehydrogenase subunit gamma: F9K07_06460; formate dehydrogenase beta subunit: F9K07_14985.
  Glycolate <=> Glyoxylate. Glycolate + NADP+ <=> Glyoxylate + NADPH + H+ (R00465, EC 1.1.1.79). Catalysed by glyoxylate/hydroxypyruvate/2-ketogluconate reductase: F9K07_12330, F9K07_16955; glyoxylate/hydroxypyruvate reductase: F9K07_04000.
  Glycolate => Glyoxylate. Glycolate + Acceptor <=> Glyoxylate + Reduced acceptor (R00476, EC 1.1.99.14). Catalysed by glycolate dehydrogenase FAD-linked subunit: F9K07_27405; glycolate dehydrogenase FAD-binding subunit: glcE; glycolate dehydrogenase iron-sulfur subunit: glcF.
  L-Glutamate => L-Glutamine. ATP + L-Glutamate + Ammonia <=> ADP + Orthophosphate + L-Glutamine (R00253, EC 6.3.1.2). Catalysed by glutamine synthetase: F9K07_01075, F9K07_01115, F9K07_13630, glnA (F9K07_19760), F9K07_24750, F9K07_31170, F9K07_31315.
  Hydroxypyruvate <=> 2-Hydroxy-3-oxopropanoate (R01394, EC 5.3.1.22). Catalysed by hydroxypyruvate isomerase: hyi (F9K07_08575).
  D-Glycerate <=> 2-Hydroxy-3-oxopropanoate. D-Glycerate + NAD+ <=> 2-Hydroxy-3-oxopropanoate + NADH + H+ (R01745, EC 1.1.1.60). Catalysed by 2-hydroxy-3-oxopropionate reductase: F9K07_08580, F9K07_21295, glxR (F9K07_26460).
  D-Glycerate <=> 2-Hydroxy-3-oxopropanoate. D-Glycerate + NADP+ <=> 2-Hydroxy-3-oxopropanoate + NADPH + H+ (R01747, EC 1.1.1.60). Catalysed by 2-hydroxy-3-oxopropionate reductase: F9K07_08580, F9K07_21295, glxR.
  D-Glycerate => 2-Phospho-D-glycerate. D-Glycerate + ATP <=> 2-Phospho-D-glycerate + ADP (R08572, EC 2.7.1.165). Catalysed by glycerate 2-kinase: F9K07_08585.
  Acetate => Acetyl-CoA. ATP + Acetate + CoA <=> AMP + Diphosphate + Acetyl-CoA (R00235, EC 6.2.1.1). Catalysed by acetyl-CoA synthetase: F9K07_02610, acs (F9K07_16990), F9K07_23000.
  4-Hydroxy-2-oxoglutarate <=> Pyruvate + Glyoxylate (R00470, EC 4.1.3.42). Catalysed by 2-dehydro-3-deoxyphosphogluconate aldolase / (4S)-4-hydroxy-2-oxoglutarate aldolase: eda (F9K07_20235).
  N-Formylderivatives => Formate. 10-Formyltetrahydrofolate + H2O <=> Formate + Tetrahydrofolate (R00944, EC 3.5.1.10). Catalysed by formyltetrahydrofolate deformylase: purU (F9K07_27390).
  N-Formylderivatives => Formate. L-Formylkynurenine + H2O <=> Formate + L-Kynurenine (R01959, EC 3.5.1.9). Catalysed by arylformamidase: kynB (F9K07_10085).
  meso-Tartaric acid <=> 2-Hydroxy-3-oxosuccinate. meso-Tartaric acid + NAD+ <=> 2-Hydroxy-3-oxosuccinate + NADH + H+ (R02545, EC 1.1.1.93). Catalysed by tartrate dehydrogenase/decarboxylase / D-malate dehydrogenase: F9K07_12410.
  (R,R)-Tartaric acid <=> 2-Hydroxy-3-oxosuccinate. (R,R)-Tartaric acid + NAD+ <=> 2-Hydroxy-3-oxosuccinate + NADH + H+ (R06180, EC 1.1.1.93). Catalysed by tartrate dehydrogenase/decarboxylase / D-malate dehydrogenase: F9K07_12410.

Compounds on the reference map, across all species:
Oxygen; CO2; Ammonia; Pyruvate; Acetyl-CoA; L-Glutamate; 2-Oxoglutarate; Hydrogen peroxide; Acetate; Oxaloacetate; Glycine; Succinate; Glyoxylate; L-Aspartate; Formate; L-Glutamine; L-Serine; Succinyl-CoA; Propanoyl-CoA; Glycerone phosphate; Butanoyl-CoA; (S)-Malate; Citrate; Glycolate; Hydroxypyruvate; 3-Phospho-D-glycerate; Oxalate; D-Glycerate; Glycolaldehyde; Isocitrate; Oxalyl-CoA; Acetoacetyl-CoA; cis-Aconitate; meso-Tartaric acid; 2-Phospho-D-glycerate; (S)-Methylmalonyl-CoA; Formyl-CoA; Crotonoyl-CoA; Pentanoyl-CoA; (R,R)-Tartaric acid; Dihydroxyfumarate; 2-Phosphoglycolate; 4-Hydroxy-2-oxoglutarate; 2-Hydroxy-3-oxopropanoate; D-Ribulose 1,5-bisphosphate; (R)-Methylmalonyl-CoA; Ethylene glycol; Mesaconate; 3-Ethylmalate; 3-Oxalomalate; 3-Propylmalate; Formyl phosphate; 2-Hydroxy-3-oxoadipate; 2-Hydroxy-3-oxosuccinate; trans-2,3-Epoxysuccinate; (R)-3-Hydroxybutanoyl-CoA; L-threo-3-Methylaspartate; L-Malyl-CoA; Iminoaspartate; L-erythro-3-Methylmalyl-CoA; 2-Methylfumaryl-CoA; N-Formylderivatives; (2S)-Ethylmalonyl-CoA; (2S)-Methylsuccinyl-CoA; D-erythro-3-Hydroxyaspartate; (2R)-Ethylmalonyl-CoA; D-Ribulose 1-phosphate

Modules complete in this genome:
  Glyoxylate cycle (M00012)
  Glycine cleavage system (M00621)

Related pathways:
  Glycolysis / Gluconeogenesis; Citrate cycle (TCA cycle); Pentose phosphate pathway; Ascorbate and aldarate metabolism; Fatty acid degradation; Purine metabolism; Alanine, aspartate and glutamate metabolism; Glycine, serine and threonine metabolism; Cysteine and methionine metabolism; Pyruvate metabolism; Carbon fixation by Calvin cycle; Vitamin B6 metabolism; Nitrogen metabolism
